Phosphatidylethanolamine Biosynthesis PE(20:4(5Z,8Z,11Z,13E)+=O(15)/14:0) (SMP0127427, PW129046)

Organism: Homo sapiens
Category: Metabolite Pathway / Metabolic

Reactions among these elements
1. Ethanolamine + Adenosine triphosphate => O-Phosphoethanolamine + Adenosine diphosphate + Hydrogen Ion; enzyme: Choline/ethanolamine kinase (CHKA)
2. Cytidine triphosphate + O-Phosphoethanolamine => Pyrophosphate + CDP-ethanolamine; enzyme: Ethanolamine-phosphate cytidylyltransferase (PCYT2)

Proteins
Choline/ethanolamine kinase (CHKB, Q9Y259); Ethanolamine-phosphate cytidylyltransferase (PCYT2, Q99447); PhosphatidylSerine SYnthase; Choline/EthanolaminePhosphoTransferase

Genes in the diagram
CHKA, PTDSS1, PISD, CEPT1

Metabolites
Adenosine diphosphate; Adenosine triphosphate; Carbon dioxide; CDP-ethanolamine; Choline; Cytidine monophosphate; Cytidine triphosphate; Ethanolamine; Hydrogen Ion; L-Serine; O-Phosphoethanolamine; Phosphatidylcholine; Pyrophosphate

Summary
Phosphatidylethanolamines (PE) are a class of phospholipids that incorporate a phosphoric acid headgroup into a diacylglycerol backbone. They are the second most abundant phospholipid in eukaryotic cell membranes, and contrary to phosphatidylcholine, it is concentrated with phosphatidylserine in the cell membrane's inner leaflet. In Homo sapiens, there exist two phosphatidylethanolamine biosynthesis pathways. In the visualization, all enzymes that are dark green in colour are membrane-localized. The first pathway synthesizes phosphatidylethanolamine from ethanolamine via the Kennedy pathway. First, the cytosol-localized enzyme choline/ethanolamine kinase catalyzes the conversion of choline into phosphocholine. Second, choline-phosphate cytidylyltransferase, localized to the endoplasmic reticulum membrane, catalyzes the conversion of phosphocholine to CDP-choline. Last, choline/ethanolaminephosphotransferase catalyzes phosphatidylcholine biosynthesis from CDP-choline. It requires either magnesium or manganese ions as cofactors. Phosphatidylethanolamine is also synthesized from phosphatidylserine at the mitochondrial inner membrane by phosphatidylserine decarboxylase. Phosphatidylserine, itself, is synthesized using a base-exchange reaction with phosphatidylcholine. This reaction is catalyzed by phosphatidylserine synthase which is located in the endoplasmic reticulum membrane.

References
PMID 22791820, PMID 10893425, PMID 19915674, PMID 1618328, PMID 16554811, PMID 15489334, PMID 9083101, PMID 14702039